Reactions with no subsystem in Neisseria lactamica 020 06
Subsystem of EMBL GEMs Neisseria lactamica 020 06, a genome-scale metabolic model of Neisseria lactamica 020 06. It holds 9 reactions and 5 genes.

1. Acetaldehyde:ferredoxin oxidoreductase
   Acetaldehyde + H2O + Ferredoxin (oxidized form 4:2) -> Acetate + 3 H+ + Ferredoxin (reduced form 4:2)  (cytosol)

2. Cystathionine b synthase
   L-Homocysteine + L-Serine -> H2O + L Cystathionine  (cytosol)

3. Cystathionine g lyase
   H2O + L Cystathionine -> 2-Oxobutanoate + L-Cysteine + Ammonium  (cytosol)
   Genes: WP_013449215.1

4. Biomass reaction
   0.000215957 10-Formyltetrahydrofolate + 0.497466 L-Alanine + 0.000215957 S-Adenosyl-L-methionine + 0.286451 L-Arginine + 0.233442 L-Asparagine + 0.233442 L-Aspartate + 52.4155 ATP + 0.00504062 Calcium + 0.00504062 Chloride + 0.000557809 CoA + 9.68419e-05 Co2+ + 0.129292 CTP + 0.000686609 Cu2+ + 0.0886878 L-Cysteine + 0.0253397 DATP + 0.0261638 DCTP + 0.0261638 DGTP + 0.0253397 DTTP + 0.000215957 FAD + 0.00650293 Fe2+ + 0.00756142 Fe3+ + 0.254849 L-Glutamine + 0.254849 L-Glutamate + 0.59329 Glycine + 0.208303 GTP + 47.0666 H2O + 0.0917461 L-Histidine + 0.281354 L-Isoleucine + 0.189029 Potassium + 0.436303 L-Leucine + 0.332324 L-Lysine + 0.148832 L-Methionine + 0.00840103 Magnesium + 0.000215957 5,10-Methylenetetrahydrofolate + 0.000669178 Mn2+ + 9.68419e-05 Menaquinol 8 + 0.00177318 NAD+ + 0.000432883 NADP+ + 0.179414 L-Phenylalanine + 0.214074 L-Proline + 0.000215957 Pyridoxal 5'-phosphate + 0.000215957 Riboflavin + 0.208977 L-Serine + 0.004201 Sulfate + 0.000215957 5,6,7,8-Tetrahydrofolate + 0.000215957 Thiamine diphosphate + 0.245675 L-Threonine + 0.0550478 L-Tryptophan + 0.133541 L-Tyrosine + 0.0968419 Undecaprenyl-diphospho-N-acetylmuramoyl-(N-acetylglucosamine)-L-ala-D-glu-meso-2,6-diaminopimeloyl-D-ala-D-ala + 0.139553 UTP + 0.409798 L-Valine + 0.000330231 Zinc -> 52.2462 ADP + 52.2462 H+ + 52.242 Phosphate + 0.749462 Diphosphate  (cytosol)

5. Glutaredoxin reductase, EC 1.8.4.2
   Glutaredoxin (oxidized) + 2 Reduced glutathione -> Glutaredoxin (reduced) + Oxidized glutathione  (cytosol)
   Genes: grxC or WP_013448549.1 or WP_013449239.1

6. 3 hydroxyacyl CoA dehydrogenase  acetoacetyl CoA
   Acetoacetyl-CoA + H+ + NADH <-> NAD+ + S 3 Hydroxybutyryl CoA  (cytosol)

7. 3 hydroxyacyl CoA dehydratase  3 hydroxybutanoyl CoA
   S 3 Hydroxybutyryl CoA <-> Crotonoyl-CoA + H2O  (cytosol)

8. Nicotinate phosphoribosyltransferase
   Nicotinate D-ribonucleotide + Diphosphate <-> H+ + Nicotinate + 5-Phospho-alpha-D-ribose 1-diphosphate  (cytosol)

9. Succinyldiaminopimelate transaminase, EC 2.6.1.17
   L-Glutamate + N-Succinyl-2-L-amino-6-oxoheptanedioate -> 2-Oxoglutarate + N-Succinyl-LL-2,6-diaminoheptanedioate  (cytosol)
   Genes: WP_013449061.1

Genes: WP_013449215.1, grxC, WP_013448549.1, WP_013449239.1, WP_013449061.1